One subsystem of Generated from BioCyc Pathway/Genome Database (bernardnguyen/RetSynth), a genome-scale metabolic model of an organism or community that the file does not name: 3 reactions and 7 genes.

1. ceramide:phosphatidylcholine cholinephosphotransferase, EC 2.7.8.27
   a (4E)-sphing-4-enine ceramide + a phosphatidylcholine => an N-acyl-sphingosylphosphorylcholine + a 1,2-diacyl-sn-glycerol  (CCO-CYTOSOL)
   Genes: (MGI:1921692) or (MGI:2444110)

2. GcSM deacylase, EC 3.5.1.109
   an N-acyl-sphingosylphosphorylcholine + H2O => a fatty acid + sphingosylphosphorylcholine  (CCO-CYTOSOL)

3. Sphingomyelin cholinephosphohydrolase, EC 3.1.4.12
   an N-acyl-sphingosylphosphorylcholine + H2O => a (4E)-sphing-4-enine ceramide + phosphocholine + H+  (CCO-CYTOSOL)
   Genes: (MGI:1924876) or (MGI:3027917) or (MGI:1278330) or (MGI:1927578) or (MGI:98325)

Subsystem: PWY3DJ-11281, PWY-7277